Biotin metabolism in Streptococcus suis BM407
Subsystem of 568814.3 (emmamglass/PATHGENN), a genome-scale metabolic model of Streptococcus suis BM407. It holds 3 reactions and 3 genes.
The model file names no subsystems; reactions are grouped by the subsystem or pathway that their identifiers have in BiGG, VMH, KEGG or MetaCyc, so a group may be only a fragment of its pathway.
Gene identifiers with a prefix, such as vha:VIBHAR_01809, appear to be sequence matches in KEGG and can belong to other species.

- S-Adenosyl-L-methionine + Malonyl-CoA ⇌ Malonyl-CoA methyl ester + S-Adenosyl-homocysteine in the cytosol. S-Adenosyl-L-Methionine:Malonyl-Coa O-Methyltransferase (EC 2.1.1.197), encoded by vha:VIBHAR_01809.
- BIOT + ATP → Biotinyl-5-AMP + PPi in the cytosol. Biotin:CoA ligase (AMP-forming) (EC 6.2.1.11, 6.3.4.10, 6.3.4.11), encoded by wci:WS105_0555 or ssb:SSUBM407_1515.
- Apo-[carboxylase] + Biotinyl-5-AMP ⇌ AMP + 2 H+ + Holo-[carboxylase] in the cytosol. Biotinyl-5'-AMP:apo-[carboxylase] ligase (AMP-forming) (EC 6.3.4.10, 6.3.4.11, 6.3.4.15), encoded by wci:WS105_0555 or ssb:SSUBM407_1515.